One subsystem of Path2Models BMID000000141918, a genome-scale metabolic model of Corynebacterium jeikeium (strain K411): 29 reactions and 34 genes.
The model assigns no subsystems; reactions are grouped by the KEGG pathway of their KEGG reaction, so a group may be only a fragment of its pathway. Arrows are two-way because the pipeline did not curate directions.

- H2O + D-glyceraldehyde 3-phosphate + L-tryptophan zwitterion <=> L-serine + (1S,2R)-1-C-(indol-3-yl)glycerol 3-phosphate(2-) in the intracellular. L-serine hydro-lyase [adding 1-C-(indol-3-yl)glycerol 3-phosphate; L-tryptophan and glyceraldehyde-3-phosphate-forming] (EC 4.2.1.20), encoded by jk0798 or jk0799 or MetaCyc_GJ8V_827_MONOMER.
- indole + D-glyceraldehyde 3-phosphate <=> (1S,2R)-1-C-(indol-3-yl)glycerol 3-phosphate(2-) in the intracellular. (1S,2R)-1-C-(indol-3-yl)glycerol 3-phosphate D-glyceraldehyde-3-phosphate-lyase (EC 4.1.2.8, 4.2.1.20), encoded by jk0799 or MetaCyc_GJ8V_828_MONOMER or MetaCyc_GJ8V_827_MONOMER.
- H(+) + 1-(2-carboxylatophenylamino)-1-deoxy-D-ribulose 5-phosphate(3-) <=> CO(2) + H2O + (1S,2R)-1-C-(indol-3-yl)glycerol 3-phosphate(2-) in the intracellular. 1-(2-Carboxyphenylamino)-1-deoxy-D-ribulose-5-phosphate carboxy-lyase(cyclizing) (EC 4.1.1.48), encoded by jk0797 or MetaCyc_GJ8V_826_MONOMER.
- H(+) + prephenate <=> CO(2) + H2O + keto-phenylpyruvate in the intracellular. prephenate hydro-lyase (decarboxylating; phenylpyruvate-forming) (EC 1.3.1.12, 4.2.1.51, 4.2.1.91), encoded by jk0119.
- H(+) + L-arogenate(1-) <=> CO(2) + H2O + L-phenylalanine in the intracellular. L-arogenate hydro-lyase (decarboxylating; L-phenylalanine-forming) (EC 4.2.1.51, 4.2.1.91), encoded by jk0119.
- prephenate + NAD(+) <=> NADH(2-) + CO(2) + 3-(4-hydroxyphenyl)pyruvate in the intracellular. Prephenate:NAD+ oxidoreductase(decarboxylating) (EC 1.3.1.12, 1.3.1.43, 1.3.1.52), encoded by jk2025 or MetaCyc_GJ8V_2082_MONOMER.
- 2-oxoglutarate + L-tyrosine zwitterion <=> 3-(4-hydroxyphenyl)pyruvate + L-glutamate in the intracellular. L-tyrosine:2-oxoglutarate aminotransferase (EC 2.6.1.1, 2.6.1.5, 2.6.1.57, 2.6.1.9), encoded by jk0787 or jk2030.
- CO(2) + 3-(4-hydroxyphenyl)pyruvate + NADPH <=> NADP(+) + prephenate in the intracellular. Prephenate:NADP+ oxidoreductase(decarboxylating) (EC 1.3.1.13, 1.3.1.43), encoded by jk2025.
- H(+) + NADPH + 3-Dehydroshikimate <=> NADP(+) + shikimate in the intracellular. Shikimate:NADP+ 3-oxidoreductase (EC 1.1.1.25, 1.1.1.282), encoded by jk1035 or MetaCyc_GJ8V_1070_MONOMER.
- H(+) + 3-phosphoshikimate + ADP <=> ATP + shikimate in the intracellular. ATP:shikimate 3-phosphotransferase (EC 2.7.1.71), encoded by jk1032 or MetaCyc_GJ8V_1067_MONOMER.
- 3-Dehydroshikimate + pyrroloquinoline quinol(3-) <=> pyrroloquinoline quinone + shikimate in the intracellular. Shikimate:pyrroloquinoline-quinone 3-oxidoreductase (EC 1.1.5.8, 1.1.99.25), encoded by jk1035.
- H(+) + NADH(2-) + 3-Dehydroshikimate <=> shikimate + NAD(+) in the intracellular. shikimate:NAD+ 3-oxidoreductase (EC 1.1.1.-, 1.1.1.25, 1.1.1.282), encoded by jk1035.
- H2O + NAD(+) + L-phenylalanine <=> H(+) + NADH(2-) + NH4(+) + keto-phenylpyruvate in the intracellular. L-phenylalanine:NAD+ oxidoreductase (deaminating) (EC 1.4.1.20, 1.4.1.9), encoded by jk0787 or jk2030.
- H(+) + anthranilate + H2O + pyruvate <=> NH4(+) + chorismate(2-) in the intracellular. chorismate pyruvate-lyase (amino-accepting; anthranilate-forming) (EC 4.1.3.27), encoded by jk0795.
- chorismate(2-) + phosphate <=> 5-O-(1-carboxylatovinyl)-3-phosphonatoshikimate in the intracellular. 5-O-(1-Carboxyvinyl)-3-phosphoshikimate phosphate-lyase (chorismate-forming) (EC 4.2.3.5), encoded by jk1033 or MetaCyc_GJ8V_1068_MONOMER.
- 3-phosphoshikimate + phosphoenolpyruvate <=> 5-O-(1-carboxylatovinyl)-3-phosphonatoshikimate + phosphate in the intracellular. Phosphoenolpyruvate:3-phosphoshikimate 5-O-(1-carboxyvinyl)-transferase (EC 2.5.1.19), encoded by jk1625 or MetaCyc_GJ8V_1674_MONOMER.
- H(+) + anthranilate + pyruvate + L-glutamate <=> chorismate(2-) + L-glutamine zwitterion in the intracellular. Chorismate pyruvate-lyase (amino-accepting) (EC 4.1.3.27), encoded by jk0795 or MetaCyc_GJ8V_824_MONOMER.
- chorismate(2-) <=> prephenate in the intracellular. Chorismate pyruvatemutase (EC 5.4.99.5), encoded by jk1565 or MetaCyc_GJ8V_125_MONOMER.
- H2O + dioxygen + L-phenylalanine <=> NH4(+) + keto-phenylpyruvate + hydrogen peroxide in the intracellular. L-Phenylalanine:oxygen oxidoreductase (deaminating) (EC 1.4.3.2), encoded by jk0787 or jk2030.
- H(+) + H2O + dioxygen + L-tyrosine zwitterion <=> H(+) + NH4(+) + 3-(4-hydroxyphenyl)pyruvate + hydrogen peroxide in the intracellular. L-Tyrosine:oxygen oxidoreductase (deaminating) (EC 1.4.3.2), encoded by jk0787 or jk2030.
- pyruvate + L-tyrosine zwitterion <=> 3-(4-hydroxyphenyl)pyruvate + L-alanine zwitterion in the intracellular. L-tyrosine:pyruvate aminotransferase (EC 2.6.1.58), encoded by jk0787 or jk2030.
- pyruvate + L-phenylalanine <=> keto-phenylpyruvate + L-alanine zwitterion in the intracellular. L-phenylalanine:pyruvate aminotransferase (EC 2.6.1.58), encoded by jk0787 or jk2030.
- 2-oxoglutarate + L-phenylalanine <=> keto-phenylpyruvate + L-glutamate in the intracellular. L-Phenylalanine:2-oxoglutarate aminotransferase (EC 2.6.1.1, 2.6.1.24, 2.6.1.42, 2.6.1.5, 2.6.1.57, 2.6.1.58, 2.6.1.60, 2.6.1.7, 2.6.1.9), encoded by jk0787 or jk2030 or MetaCyc_GJ8V_2069_MONOMER.
- H2O + L-tryptophan zwitterion <=> indole + L-serine in the intracellular. L-serine hydro-lyase (adding indole; L-tryptophan-forming) (EC 4.2.1.122, 4.2.1.20), encoded by jk0798 or jk0799 or MetaCyc_GJ8V_827_MONOMER.
- H2O + D-erythrose 4-phosphate(2-) + phosphoenolpyruvate <=> 7-phospho-2-dehydro-3-deoxy-D-arabino-heptonate + phosphate in the intracellular. Phosphoenolpyruvate:D-erythrose-4-phosphate C-(1-carboxyvinyl)transferase (phosphate hydrolysing, 2-carboxy-2-oxoethyl-forming) (EC 2.5.1.54, 4.1.2.15), encoded by jk0732 or MetaCyc_GJ8V_761_MONOMER.
- (-)-3-dehydroquinate + phosphate <=> 7-phospho-2-dehydro-3-deoxy-D-arabino-heptonate in the intracellular. 2-Dehydro-3-deoxy-D-arabino-heptonate 7-phosphate phosphate-lyase (cyclyzing) (EC 4.2.3.4, 4.6.1.3), encoded by jk1031 or MetaCyc_GJ8V_1066_MONOMER.
- anthranilate + 5-phosphoribosyl diphosphate <=> diphosphate(3-) + N-(5-phosphonato-beta-D-ribosyl)anthranilate in the intracellular. N-(5-Phospho-D-ribosyl)anthranilate:pyrophosphate phosphoribosyl-transferase (EC 2.4.2.18), encoded by jk0718 or MetaCyc_GJ8V_747_MONOMER.
- N-(5-phosphonato-beta-D-ribosyl)anthranilate <=> 1-(2-carboxylatophenylamino)-1-deoxy-D-ribulose 5-phosphate(3-) in the intracellular. N-(5-Phospho-beta-D-ribosyl)anthranilate ketol-isomerase (EC 5.3.1.24), encoded by jk0791 or MetaCyc_GJ8V_820_MONOMER.
- H2O + 3-Dehydroshikimate <=> (-)-3-dehydroquinate in the intracellular. 3-Dehydroquinate hydro-lyase (EC 4.2.1.10), encoded by jk1030 or MetaCyc_GJ8V_1065_MONOMER.

Subsystem: Phenylalanine, tyrosine and tryptophan biosynthesis